Reactions with no subsystem in Shewanella loihica (strain ATCC BAA-1088 / PV-4) (part 5 of 6)
Subsystem of Path2Models BMID000000140470, a genome-scale metabolic model of Shewanella loihica (strain ATCC BAA-1088 / PV-4). It holds 859 reactions and 538 genes.

reaction | equation | compartment | EC | gene rule | PMID
MNXR21031_i | (5-hydroxyindol-3-yl)acetaldehyde + L-cysteine zwitterion <=> 5-hydroxyindole thiazolidine carboxylate + H2O | intracellular | - | - | -
MNXR3074_i | D-threo-isocitrate(3-) <=> succinate(2-) + glyoxylate | intracellular | 4.1.3.1 | MetaCyc_GHQJ_1308_MONOMER | -
MNXR62931_i | H(+) + 2-iminoacetate + H2O <=> NH4(+) + glyoxylate | intracellular | 1.4.3.19 | - | -
MNXR14767_i: Cystathionine L-homocysteine-lyase (deaminating) | H2O + cystathionine <=> homocysteine zwitterion + NH4(+) + pyruvate | intracellular | 4.4.1.8 | Shew_1789 | -
RXN-14033 | alpha-aminobutyric acid + H2O <=> 2-oxobutanoate + NH4(+) + 2 H(+) | intracellular | - | MetaCyc_GHQJ_2577_MONOMER | -
MNXR24220_i | 7 H(+) + nitrite + 6 a reduced cytochrome c552 <=> 6 an oxidized cytochrome c552 + NH4(+) + 2 H2O | intracellular | 1.7.2.2 | MetaCyc_GHQJ_523_MONOMER or MetaCyc_GHQJ_866_MONOMER | -
MNXR21397_i | H(+) + diphosphate(3-) + N-acetylmuramoyl-L-alanyl-D-isoglutaminyl-N-(β-D-asparaginyl)-L-lysyl-D-alanyl-D-alanine-diphosphoundecaprenyl-N-acetylglucosamine + AMP <=> N-acetylmuramoyl-L-alanyl-D-isoglutaminyl-N-(β-D-asparatyl)-L-lysyl-D-alanyl-D-alanine-diphosphoundecaprenyl-N-acetylglucosamine + NH4(+) + ATP | intracellular | 6.3.1.- | MetaCyc_GHQJ_3143_MONOMER | -
MNXR56686_i: RCH2NH2:oxygen oxidoreductase(deaminating)(flavin-containing) | H2O + dioxygen + an alkylamine <=> H(+) + NH4(+) + hydrogen peroxide + aldehyde | intracellular | 1.4.3.10, 1.4.3.12, 1.4.3.21, 1.4.3.22, 1.4.3.4, 1.4.3.5, 1.4.3.8 | MetaCyc_GHQJ_1531_MONOMER | -
MNXR37222_i | 4 H(+) + H2O + 4 porphobilinogen(1-) <=> 4 H(+) + 4 NH4(+) + hydroxymethylbilane | intracellular | 2.5.1.61 | MetaCyc_GHQJ_335_MONOMER | -
MNXR32575_i | H2O + uroporphyrinogen III(8-) <=> hydroxymethylbilane | intracellular | 4.2.1.75 | MetaCyc_GHQJ_334_MONOMER | -
MNXR24226_i | H(+) + NH4(+) <=> NH4(+) | intracellular | - | - | -
MNXR56370_i: 2-Acetolactate pyruvate-lyase (carboxylating) | pyruvate + 2-Hydroxyethyl-ThPP <=> H(+) + 2-acetyllactate + Thiamine diphosphate | intracellular | 2.2.1.6 | Shew_0289 or Shew_0290 or Shew_1775 or Shew_1776 | -
MNXR62612_i | Thiamine diphosphate + a [pyruvate dehydrogenase E2 protein] N6-S-acetyldihydrolipoyl-L-lysine <=> a [pyruvate dehydrogenase E2 protein] N6-lipoyl-L-lysine + 2-Hydroxyethyl-ThPP | intracellular | - | MetaCyc_GHQJ_3538_MONOMER | -
MNXR24112_i | H(+) + pyruvate + a [pyruvate dehydrogenase E2 protein] N6-lipoyl-L-lysine <=> CO(2) + a [pyruvate dehydrogenase E2 protein] N6-S-acetyldihydrolipoyl-L-lysine | intracellular | 1.2.4.1 | MetaCyc_GHQJ_3538_MONOMER | -
MNXR62620_i | 2 CO(2) + methanethiol + ethene <=> 4-methylthio-2-oxobutanoate + hydroxyl | intracellular | - | - | -
MNXR62621_i | H(+) + Fe(2+) + hydrogen peroxide <=> Fe(3+) + H2O + hydroxyl | intracellular | - | - | -
MNXR62372_i | H(+) + 8-oxo-dGTP <=> dGTP(3-) + hydroxyl | intracellular | - | - | -
MNXR62371_i | H(+) + 8-oxo-GTP <=> GTP + hydroxyl | intracellular | - | - | -
MNXR22215_i | 2 Fe(2+) + 2 dioxygen <=> 2 Fe(3+) + 2 superoxide | intracellular | - | - | -
MNXR61836_i | H(+) + glycine + succinyl-CoA <=> CoA + CO(2) + 5-aminolevulinate | intracellular | 2.3.1.37 | MetaCyc_GHQJ_3826_MONOMER | -
MNXR64061_i | H(+) + 2-carboxyl-cerotoyl-CoA <=> hexacosanoyl-CoA + CO(2) | intracellular | 6.4.1.3 | MetaCyc_GHQJ_2660_MONOMER | -
MNXR3956_i: 3-methyl-2-oxobutanoate:NAD+ oxidoreductase (CoA-mehtylpropanoylating) | CoA + 3-methyl-2-oxobutanoate + NAD(+) <=> NADH(2-) + CO(2) + isobutyryl-CoA | intracellular | 1.2.1.25 | MetaCyc_GHQJ_1989_MONOMER | -
MNXR62024_i | H(+) + isobutyryl-CoA + FAD <=> H(+) + FADH2 + methylacrylyl-CoA | intracellular | 1.3.8.- | MetaCyc_GHQJ_2659_MONOMER | -
MNXR62029_i | H2O + methylacrylyl-CoA <=> 3-hydroxy-2-methylpropanoyl-CoA(4-) | intracellular | 4.2.1.17 | MetaCyc_GHQJ_558_MONOMER or MetaCyc_GHQJ_1727_MONOMER or MetaCyc_GHQJ_2661_MONOMER or MetaCyc_GHQJ_472_MONOMER or MetaCyc_GHQJ_1726_MONOMER | -
MNXR5724_i: 3-Hydroxy-2-methylpropanoyl-CoA hydrolase | H(+) + CoA + 3-hydroxy-2-isobutyrate <=> 3-hydroxy-2-methylpropanoyl-CoA(4-) + H2O | intracellular | 3.1.2.4 | MetaCyc_GHQJ_1727_MONOMER | -
MNXR22917_i | H(+) + NADH(2-) + a [2-oxoglutarate dehydrogenase E2 protein] N6-lipoyl-L-lysine <=> a [2-oxoglutarate dehydrogenase E2 protein] N6-dihydrolipoyl-L-lysine + NAD(+) | intracellular | 1.8.1.4 | MetaCyc_GHQJ_3536_MONOMER | -
MNXR61473_i | H(+) + NADH(2-) + a [lipoyl-carrier protein] N6-lipoyl-L-lysine <=> a [lipoyl-carrier protein] N6-dihydrolipoyl-L-lysine + NAD(+) | intracellular | 1.8.1.4 | MetaCyc_GHQJ_3536_MONOMER | -
MNXR22320_i | H(+) + NADH(2-) + 3,24-dioxocholest-4-en-26-oyl-CoA <=> NAD(+) + 24-hydroxy-3-oxocholest-4-en-26-oyl-CoA | intracellular | 1.1.1.35 | MetaCyc_GHQJ_2956_MONOMER | -
MNXR22319_i | H2O + 3-oxocholest-4,24-dien-26-oyl-CoA <=> 24-hydroxy-3-oxocholest-4-en-26-oyl-CoA | intracellular | 4.2.1.- | - | -
MNXR62429_i | H(+) + NADH(2-) + acetoacetyl-CoA <=> (S)-3-hydroxybutanoyl-CoA(4-) + NAD(+) | intracellular | 1.1.1.35 | MetaCyc_GHQJ_2956_MONOMER | -
MNXR22345_i | H(+) + NADH(2-) + 3-[(3aS,4S,5R,7aS)-5-hydroxy-7a-methyl-1-oxo-octahydro-1H-inden-4-yl]-3-oxopropanoyl-CoA <=> NAD(+) + 3-[(3aS,4S,5R,7aS)-5-hydroxy-7a-methyl-1-oxo-octahydro-1H-inden-4-yl]-3-hydroxypropanoyl-CoA | intracellular | 1.1.1.35 | MetaCyc_GHQJ_2956_MONOMER | -
MNXR22344_i | H2O + (2E)-3-[(3aS,4S,5R,7aS)-5-hydroxy-7a-methyl-1-oxo-octahydro-1H-inden-4-yl]prop-2-enoyl-CoA <=> 3-[(3aS,4S,5R,7aS)-5-hydroxy-7a-methyl-1-oxo-octahydro-1H-inden-4-yl]-3-hydroxypropanoyl-CoA | intracellular | 4.2.1.- | - | -
MNXR21331_i | H(+) + NADH(2-) + 4-hydroxybenzoyl-acetyl-CoA <=> 3-(4-hydroxyphenyl)-3-hydroxy-propionyl-CoA + NAD(+) | intracellular | 1.1.1.35 | MetaCyc_GHQJ_2956_MONOMER | -
MNXR21330_i | H2O + 4-coumaroyl-CoA <=> 3-(4-hydroxyphenyl)-3-hydroxy-propionyl-CoA | intracellular | 4.2.1.17 | MetaCyc_GHQJ_558_MONOMER or MetaCyc_GHQJ_1727_MONOMER or MetaCyc_GHQJ_2661_MONOMER or MetaCyc_GHQJ_472_MONOMER or MetaCyc_GHQJ_1726_MONOMER | -
MNXR62629_i | H(+) + NADH(2-) + 3-oxohexanoyl-CoA <=> (S)-3-hydroxyhexanoyl-CoA + NAD(+) | intracellular | 1.1.1.35 | MetaCyc_GHQJ_2956_MONOMER | -
MNXR62610_i | H(+) + NADH(2-) + 3-oxodecanoyl-CoA <=> (S)-3-hydroxydecanoyl-CoA + NAD(+) | intracellular | 1.1.1.35 | MetaCyc_GHQJ_2956_MONOMER | -
MNXR61444_i | H(+) + NADH(2-) + 3-oxo-fatty acyl-CoA(4-) <=> a (3S)-3-hydroxyacyl-CoA + NAD(+) | intracellular | 1.1.1.211, 1.1.1.35 | MetaCyc_GHQJ_2956_MONOMER | -
MNXR20609_i | a (3R)-3-hydroxyacyl-CoA <=> a (3S)-3-hydroxyacyl-CoA | intracellular | 5.1.2.3 | MetaCyc_GHQJ_2510_MONOMER | -
MNXR20333_i | H2O + a trans-2-enoyl-CoA <=> a (3S)-3-hydroxyacyl-CoA | intracellular | 4.2.1.17, 4.2.1.74 | MetaCyc_GHQJ_558_MONOMER or MetaCyc_GHQJ_1727_MONOMER or MetaCyc_GHQJ_2661_MONOMER or MetaCyc_GHQJ_472_MONOMER or MetaCyc_GHQJ_1726_MONOMER | -
MNXR20704_i | H2O + octanal + NAD(+) <=> 2 H(+) + NADH(2-) + octanoate | intracellular | 1.2.1.3 | MetaCyc_GHQJ_2449_MONOMER or MetaCyc_GHQJ_3208_MONOMER or MetaCyc_GHQJ_989_MONOMER or MetaCyc_GHQJ_3691_MONOMER | -
RXN66-479 | phytenal: C20H38O + NAD(+) + H2O <=> phytenate: C20H37O2 + NADH(2-) + 2 H(+) | intracellular | - | MetaCyc_GHQJ_989_MONOMER or MetaCyc_GHQJ_3691_MONOMER | -
RXN66-480 | phytenate: C20H37O2 + ATP + CoA <=> phytenoyl-CoA: C41H68N7O17P3S + AMP + diphosphate(3-) | intracellular | - | MetaCyc_GHQJ_1355_MONOMER or MetaCyc_GHQJ_2268_MONOMER | -
MNXR22359_i | diphosphate(3-) + AMP + 3,24-dioxocholest-4-en-26-oyl-CoA <=> CoA + ATP + 3,24-dioxo-cholest-4-en-26-oate | intracellular | 6.2.1.- | - | -
MNXR62071_i | ATP + messenger RNA <=> diphosphate(3-) + messenger RNA | intracellular | 2.7.7.19 | MetaCyc_GHQJ_3236_MONOMER | -
MNXR8828_i: GTP:GTP guanylyltransferase | 2 diphosphate(3-) + c-di-GMP(2-) <=> 2 GTP | intracellular | 2.7.7.65 | MetaCyc_GHQJ_298_MONOMER or MetaCyc_GHQJ_454_MONOMER or MetaCyc_GHQJ_470_MONOMER or MetaCyc_GHQJ_768_MONOMER or MetaCyc_GHQJ_769_MONOMER or MetaCyc_GHQJ_816_MONOMER or MetaCyc_GHQJ_1851_MONOMER or MetaCyc_GHQJ_2110_MONOMER or MetaCyc_GHQJ_2557_MONOMER or MetaCyc_GHQJ_2634_MONOMER or MetaCyc_GHQJ_2707_MONOMER or MetaCyc_GHQJ_2844_MONOMER or MetaCyc_GHQJ_2871_MONOMER or MetaCyc_GHQJ_3128_MONOMER or MetaCyc_GHQJ_3139_MONOMER or MetaCyc_GHQJ_3230_MONOMER | -
MNXR21418_i | a carboxy-adenylated small subunit of molybdopterin synthase + diphosphate(3-) <=> a small subunit of molybdopterin synthase + ATP | intracellular | 2.7.7.80 | - | -
MNXR14612_i | diphosphate(3-) + RNA <=> RNA + ribonucleoside triphosphate | intracellular | 2.7.7.48, 2.7.7.6 | MetaCyc_GHQJ_159_MONOMER or MetaCyc_GHQJ_160_MONOMER or MetaCyc_GHQJ_191_MONOMER or MetaCyc_GHQJ_3418_MONOMER or MetaCyc_GHQJ_3615_MONOMER | -
MNXR61660_i | RNA + H2O <=> a 3' phosphooligonucleotide + nucleoside 3'-phosphate | intracellular | 3.1.27.1, 3.1.27.5 | MetaCyc_GHQJ_425_MONOMER or MetaCyc_GHQJ_1569_MONOMER or MetaCyc_GHQJ_1649_MONOMER | -
MNXR56468_i: Nucleoside-2',3'-cyclic-phosphate 3'-nucleotidohydrolase | H2O + a nucleoside 2',3'-cyclic phosphate <=> H(+) + nucleoside 3'-phosphate | intracellular | 3.1.4.16 | MetaCyc_GHQJ_2242_MONOMER | -
MNXR17217_i | RNA + ribonucleoside diphosphate <=> RNA + phosphate | intracellular | 2.7.7.56, 2.7.7.8 | MetaCyc_GHQJ_3605_MONOMER or MetaCyc_GHQJ_2912_MONOMER | -
MNXR7456_i: 2'-Deoxyribonucleoside triphosphate:oxydized-thioredoxin 2'-oxidoreductase | thioredoxin + ribonucleoside triphosphate <=> thioredoxin disulfide + H2O + 2'-deoxyribonucleoside triphosphate | intracellular | 1.17.4.2 | MetaCyc_GHQJ_2534_MONOMER | -
MNXR7457_i: 2'-Deoxyribonucleoside diphosphate:oxidized-thioredoxin 2'-oxidoreductase | thioredoxin + ribonucleoside diphosphate <=> thioredoxin disulfide + H2O + 2'-deoxyribonucleoside diphosphate | intracellular | 1.17.4.1 | MetaCyc_GHQJ_2009_MONOMER or MetaCyc_GHQJ_2010_MONOMER | -
MNXR63596_i | thioredoxin + a protein-L-methionine-(S)-S-oxide <=> thioredoxin disulfide + H2O + L-methionine zwitterion | intracellular | 1.8.4.11 | MetaCyc_GHQJ_1647_MONOMER or MetaCyc_GHQJ_1986_MONOMER | -
MNXR585_i: O-acetyl-L-homoserine:methanethiol 3-amino-3-carboxypropyltransferase | H(+) + acetate + L-methionine zwitterion <=> methanethiol + O-acetyl-L-homoserine zwitterion | intracellular | 2.5.1.49, 4.2.99.10 | MetaCyc_GHQJ_2800_MONOMER | -
RXN-14007 | 1-methylthio-xylulose 5-phosphate: C6H11O7PS + 2 H(+) <=> 1-deoxy-D-xylulose 5-phosphate(2-) + methanethiol | intracellular | - | - | -
MNXR8095_i: S-adenosyl-L-methionine:fluoride adenosyltransferase | 5'-deoxy-5'-fluoroadenosine + L-methionine zwitterion <=> S-adenosyl-L-methionine + fluoride | intracellular | 2.5.1.63 | - | -
MNXR37817_i | S-adenosyl-L-homocysteine + cobalt-precorrin-5A <=> S-adenosyl-L-methionine + cobalt-precorrin-4 | intracellular | 2.1.1.133 | - | -
MNXR37816_i | H(+) + S-adenosyl-L-methionine + cobalt-precorrin-3 <=> S-adenosyl-L-homocysteine + cobalt-precorrin-4 | intracellular | 2.1.1.131 | - | -
MNXR37815_i | H(+) + S-adenosyl-L-homocysteine + cobalt-precorrin-3 <=> S-adenosyl-L-methionine + cobalt-precorrin-2 | intracellular | 2.1.1.151 | - | -
MNXR57399_i | H(+) + 5-methyluracil747 in 23S rRNA + S-adenosyl-L-homocysteine <=> uracil747 in 23S rRNA + S-adenosyl-L-methionine | intracellular | 2.1.1.189 | MetaCyc_GHQJ_1226_MONOMER | -
MNXR57388_i | H(+) + N2-methylguanine2445 in 23S rRNA + S-adenosyl-L-homocysteine <=> guanine2445 in 23S rRNA + S-adenosyl-L-methionine | intracellular | 2.1.1.173 | MetaCyc_GHQJ_1872_MONOMER | -
MNXR57541_i | H(+) + S-adenosyl-L-homocysteine + N1-methylguanine9 in tRNA <=> guanine9 in tRNA + S-adenosyl-L-methionine | intracellular | 2.1.1.221 | MetaCyc_GHQJ_1088_MONOMER | -
MNXR57540_i | H(+) + S-adenosyl-L-homocysteine + N1-methylguanine37 in tRNA <=> guanine37 in tRNA + S-adenosyl-L-methionine | intracellular | 2.1.1.228 | MetaCyc_GHQJ_1088_MONOMER | -
MNXR59168_i: S-adenosyl-L-methionine:tRNA 5-methylaminomethyl-2-thiouridine methyltransferase | H(+) + S-adenosyl-L-homocysteine + tRNA containing 5-methylaminomethyl-2-thiouridylate <=> S-adenosyl-L-methionine + a tRNA containing 5-aminomethyl-2-thiouridine | intracellular | 2.1.1.61 | MetaCyc_GHQJ_1616_MONOMER | -
MNXR57397_i | H(+) + N1-methylguanine745 in 23S rRNA + S-adenosyl-L-homocysteine <=> guanine745 in 23S rRNA + S-adenosyl-L-methionine | intracellular | 2.1.1.187 | MetaCyc_GHQJ_1028_MONOMER | -
MNXR64212_i | H(+) + S-adenosyl-L-homocysteine + a tRNA containing 5-methyluridine54 <=> S-adenosyl-L-methionine + a tRNA uridine54 | intracellular | 2.1.1.35 | MetaCyc_GHQJ_138_MONOMER | -
MNXR19362_i: S-Adenosyl-L-methionine:unsaturated-phospholipid methyltransferase (cyclizing) | H(+) + S-adenosyl-L-homocysteine + a phospholipid cyclopropane fatty acid <=> a phospholipid olefinic fatty acid + S-adenosyl-L-methionine | intracellular | 2.1.1.79 | MetaCyc_GHQJ_1533_MONOMER | -
MNXR62487_i | H(+) + 2-O-methyluridine2552 in 23S rRNA + S-adenosyl-L-homocysteine <=> uridine2552 in 23S rRNA + S-adenosyl-L-methionine | intracellular | 2.1.1.166 | MetaCyc_GHQJ_2927_MONOMER | -
MNXR61744_i | H2O + a protein with N-terminal methionine <=> L-methionine zwitterion + a peptide | intracellular | 3.4.11.18 | MetaCyc_GHQJ_2726_MONOMER | -
MNXR61742_i | protein polypeptide chain <=> a peptide | intracellular | 3.4.11.15, 3.4.11.20, 3.4.11.21, 3.4.11.3, 3.4.11.6, 3.4.18.1, 3.4.21.-, 3.4.21.1, 3.4.21.10, 3.4.21.100, 3.4.21.102, 3.4.21.103, 3.4.21.106, 3.4.21.107, 3.4.21.108, 3.4.21.109, 3.4.21.112, 3.4.21.117, 3.4.21.118, 3.4.21.12, 3.4.21.19, 3.4.21.2, 3.4.21.20, 3.4.21.25, 3.4.21.26, 3.4.21.3, 3.4.21.34, 3.4.21.35, 3.4.21.36, 3.4.21.37, 3.4.21.39, 3.4.21.4, 3.4.21.48, 3.4.21.49, 3.4.21.50, 3.4.21.53, 3.4.21.57, 3.4.21.59, 3.4.21.61, 3.4.21.62, 3.4.21.63, 3.4.21.64, 3.4.21.65, 3.4.21.66, 3.4.21.67, 3.4.21.70, 3.4.21.71, 3.4.21.76, 3.4.21.78, 3.4.21.79, 3.4.21.80, 3.4.21.81, 3.4.21.82, 3.4.21.90, 3.4.21.91, 3.4.21.92, 3.4.21.93, 3.4.21.94, 3.4.21.96, 3.4.21.97, 3.4.21.99, 3.4.22.1, 3.4.22.10, 3.4.22.15, 3.4.22.16, 3.4.22.2, 3.4.22.25, 3.4.22.27, 3.4.22.3, 3.4.22.30, 3.4.22.31, 3.4.22.32, 3.4.22.33, 3.4.22.34, 3.4.22.35, 3.4.22.37, 3.4.22.38, 3.4.22.39, 3.4.22.41, 3.4.22.42, 3.4.22.43, 3.4.22.44, 3.4.22.46, 3.4.22.47, 3.4.22.48, 3.4.22.50, 3.4.22.51, 3.4.22.52, 3.4.22.6, 3.4.22.67, 3.4.22.7, 3.4.22.8, 3.4.23.1, 3.4.23.12, 3.4.23.16, 3.4.23.18, 3.4.23.19, 3.4.23.2, 3.4.23.20, 3.4.23.21, 3.4.23.22, 3.4.23.23, 3.4.23.24, 3.4.23.25, 3.4.23.26, 3.4.23.28, 3.4.23.29, 3.4.23.3, 3.4.23.30, 3.4.23.31, 3.4.23.32, 3.4.23.34, 3.4.23.40, 3.4.23.41, 3.4.23.42, 3.4.23.44, 3.4.23.47, 3.4.23.49, 3.4.23.5, 3.4.24.1, 3.4.24.11, 3.4.24.12, 3.4.24.15, 3.4.24.17, 3.4.24.18, 3.4.24.20, 3.4.24.21, 3.4.24.22, 3.4.24.23, 3.4.24.24, 3.4.24.25, 3.4.24.26, 3.4.24.27, 3.4.24.28, 3.4.24.29, 3.4.24.30, 3.4.24.31, 3.4.24.33, 3.4.24.34, 3.4.24.35, 3.4.24.36, 3.4.24.37, 3.4.24.38, 3.4.24.39, 3.4.24.40, 3.4.24.41, 3.4.24.42, 3.4.24.43, 3.4.24.44, 3.4.24.45, 3.4.24.46, 3.4.24.47, 3.4.24.48, 3.4.24.49, 3.4.24.50, 3.4.24.51, 3.4.24.52, 3.4.24.53, 3.4.24.54, 3.4.24.6, 3.4.24.60, 3.4.24.61, 3.4.24.62, 3.4.24.63, 3.4.24.65, 3.4.24.66, 3.4.24.67, 3.4.24.69, 3.4.24.72, 3.4.24.73, 3.4.24.74, 3.4.24.78, 3.4.24.81, 3.4.24.83, 3.4.24.85, 3.4.25.1, 5.3.4.1 | MetaCyc_GHQJ_2492_MONOMER or MetaCyc_GHQJ_3404_MONOMER or MetaCyc_GHQJ_2594_MONOMER or MetaCyc_GHQJ_3456_MONOMER or MetaCyc_GHQJ_2592_MONOMER or MetaCyc_GHQJ_1274_MONOMER or MetaCyc_GHQJ_1858_MONOMER or MetaCyc_GHQJ_3929_MONOMER or MetaCyc_GHQJ_2290_MONOMER or MetaCyc_GHQJ_1571_MONOMER | -
MNXR61741_i | H2O + protein polypeptide chain <=> an L-amino acid + a peptide | intracellular | 3.4.11.-, 3.4.11.13, 3.4.11.22, 3.4.11.23 | MetaCyc_GHQJ_3232_MONOMER | -
MNXR61746_i | H2O + tripeptide <=> an L-amino acid + dipeptide | intracellular | 3.4.11.4 | MetaCyc_GHQJ_3357_MONOMER | -
MNXR61739_i | H2O + a peptide <=> an L-amino acid + a peptide | intracellular | 3.4.11.1, 3.4.11.14, 3.4.11.16, 3.4.11.9, 3.4.16.5, 3.4.17.1, 3.4.17.18, 3.4.17.19 | MetaCyc_GHQJ_961_MONOMER or MetaCyc_GHQJ_1733_MONOMER or MetaCyc_GHQJ_969_MONOMER | -
MNXR61958_i | 5-L-glutamyl amino acid + a peptide <=> a (5-L-glutamyl)-L-peptide + an L-amino acid | intracellular | 2.3.2.2 | MetaCyc_GHQJ_2238_MONOMER | -
MNXR36926_i | L-proline + an L-amino acid <=> a dipeptide with proline at carboxy terminal + H2O | intracellular | 3.4.13.9 | MetaCyc_GHQJ_20_MONOMER | -
MNXR61807_i | H2O + protein polypeptide chain <=> a peptide | intracellular | 3.4.24.-, 3.4.24.55, 3.4.24.76, 3.4.24.77 | MetaCyc_GHQJ_2492_MONOMER | -
MNXR61786_i | H2O + a peptide with a leader sequence <=> a leader sequence + a peptide | intracellular | 3.4.21.89 | MetaCyc_GHQJ_379_MONOMER or MetaCyc_GHQJ_1076_MONOMER | -
MNXR61809_i | H2O + a O-sialoglycoprotein <=> a peptide | intracellular | 3.4.24.57 | MetaCyc_GHQJ_1023_MONOMER | -
MNXR61805_i | a peptide <=> a collagen | intracellular | 3.4.24.3, 3.4.24.7 | MetaCyc_GHQJ_1741_MONOMER or MetaCyc_GHQJ_2833_MONOMER or MetaCyc_GHQJ_3853_MONOMER | -
MNXR61806_i | H2O + peptidoglycan <=> N-acetylmuramate + a peptide | intracellular | 3.4.24.32, 3.5.1.28 | MetaCyc_GHQJ_585_MONOMER | -
MNXR61801_i | a cleaved type IV prepillin + a peptide <=> a type IV prepillin | intracellular | 3.4.23.43 | MetaCyc_GHQJ_3547_MONOMER | -
MNXR61813_i | big endothelin <=> endothelin 1 + a peptide | intracellular | 3.4.24.71 | MetaCyc_GHQJ_3078_MONOMER or MetaCyc_GHQJ_3533_MONOMER | -
MNXR61756_i | H2O + oligopeptide <=> a peptide + dipeptide | intracellular | 3.4.14.2, 3.4.14.4, 3.4.15.1, 3.4.15.4, 3.4.15.5 | MetaCyc_GHQJ_2241_MONOMER or MetaCyc_GHQJ_2292_MONOMER or MetaCyc_GHQJ_2670_MONOMER or MetaCyc_GHQJ_2123_MONOMER | -
MNXR61783_i | oligopeptide <=> a peptide | intracellular | 3.4.21.83, 3.4.24.16, 3.4.24.70 | MetaCyc_GHQJ_2492_MONOMER or MetaCyc_GHQJ_39_MONOMER or MetaCyc_GHQJ_3774_MONOMER | -
MNXR8314_i: ATP:nucleoside-diphosphate phosphotransferase | H(+) + ATP + ribonucleoside diphosphate <=> ribonucleoside triphosphate + ADP | intracellular | 2.7.4.6 | MetaCyc_GHQJ_2390_MONOMER | -
MNXR63502_i | H(+) + ATP + molybdopterin(3-) <=> diphosphate(3-) + adenylyl-molybdopterin | intracellular | 2.7.7.75 | MetaCyc_GHQJ_3804_MONOMER | -
MNXR61222_i: adenylyl-molybdopterin:molybdate molybdate transferase (AMP-forming) | H(+) + molybdic acid + adenylyl-molybdopterin <=> 3 H(+) + AMP + H2O + MoO2-molybdopterin cofactor | intracellular | 2.10.1.1 | MetaCyc_GHQJ_3804_MONOMER | -
MNXR63860_i | H(+) + MoO2-molybdopterin cofactor + GTP <=> diphosphate(3-) + Mo(VI)-molybdopterin guanine dinucleotide | intracellular | 2.7.7.77 | MetaCyc_GHQJ_1011_MONOMER or MetaCyc_GHQJ_3803_MONOMER | -
MNXR64146_i | diphosphate(3-) + AMP + a (R)-2-hydroxy straight chain 2,3,4-saturated fatty acyl CoA <=> CoA + ATP + a (R)-2-hydroxy straight chain 2,3,4-saturated fatty acid | intracellular | 6.2.1.- | - | -
MNXR20434_i | ATP + a glutamine synthase <=> diphosphate(3-) + adenylyl-glutamine synthase | intracellular | 2.7.7.42 | MetaCyc_GHQJ_650_MONOMER | -
MNXR63935_i | Dimethylallyl diphosphate + polynucleotide <=> diphosphate(3-) + a tRNA containing N6-dimethylallyladenosine | intracellular | 2.5.1.75 | MetaCyc_GHQJ_587_MONOMER | -
MNXR63945_i | H(+) + diphosphate(3-) + GTP <=> H(+) + guanosine 3'-diphosphate 5'-triphosphate + H2O | intracellular | 3.1.7.2 | MetaCyc_GHQJ_3616_MONOMER | -
MNXR57146_i: CTP:N-acylneuraminate cytidylyltransferase | diphosphate(3-) + CMP-N-acyl-beta-neuraminate <=> N-acylneuraminate + CTP(3-) | intracellular | 2.7.7.43 | MetaCyc_GHQJ_1360_MONOMER | -
RXN66-483 | a 2-methyl branched 2,3,4-saturated fatty acid: + CoA + ATP <=> a 2-methyl branched 2,3,4-saturated fatty acyl-CoA: + diphosphate(3-) + AMP | intracellular | - | MetaCyc_GHQJ_1355_MONOMER or MetaCyc_GHQJ_2268_MONOMER | -
MNXR2015_i | diphosphate(3-) + AMP + linoleoyl-CoA(4-) <=> CoA + linoleate + ATP | intracellular | 6.2.1.3 | MetaCyc_GHQJ_1355_MONOMER or MetaCyc_GHQJ_2268_MONOMER | -
MNXR64141_i | diphosphate(3-) + AMP + a 3-methyl-branched 2,3,4-saturated fatty acyl-CoA <=> CoA + ATP + a 3-methyl-branched 2,3,4-saturated fatty acid | intracellular | 6.2.1.- | MetaCyc_GHQJ_1355_MONOMER or MetaCyc_GHQJ_2268_MONOMER | -
MNXR22341_i | diphosphate(3-) + AMP + 3-[(3aS,4S,7aS)-7a-methyl-1,5-dioxo-octahydro-1H-inden-4-yl]propanoyl-CoA <=> CoA + ATP + 9,17-dioxo-1,2,3,4,10,19-hexanorandrostan-5-oate | intracellular | 6.2.1.3 | MetaCyc_GHQJ_1355_MONOMER or MetaCyc_GHQJ_2268_MONOMER | -
MNXR55347_i | diphosphate(3-) + AMP + α-linolenoyl-CoA <=> CoA + ATP + alpha-linolenate | intracellular | 6.2.1.3 | MetaCyc_GHQJ_1355_MONOMER or MetaCyc_GHQJ_2268_MONOMER | -
MNXR62726_i | diphosphate(3-) + AMP + eicosapentaenoyl-CoA <=> CoA + all-cis-5,8,11,14,17-icosapentaenoate + ATP | intracellular | 6.2.1.3 | MetaCyc_GHQJ_1355_MONOMER or MetaCyc_GHQJ_2268_MONOMER | -
MNXR1994_i | caprate + CoA + ATP <=> diphosphate(3-) + AMP + decanoyl-CoA | intracellular | 6.2.1.3 | MetaCyc_GHQJ_1355_MONOMER | -
MNXR1984_i | H2O + decanoyl-CoA <=> H(+) + caprate + CoA | intracellular | 3.1.2.2, 3.1.2.20 | - | -
MNXR2041_i | diphosphate(3-) + AMP + octanoyl-CoA(4-) <=> CoA + ATP + octanoate | intracellular | 6.2.1.2, 6.2.1.3 | MetaCyc_GHQJ_1355_MONOMER | -
RXN66-484 | pristanate + CoA + ATP <=> pristanoyl-CoA + diphosphate(3-) + AMP | intracellular | - | MetaCyc_GHQJ_1355_MONOMER | -
MNXR55353_i | diphosphate(3-) + (Z)-15-tetracosenoyl-CoA + AMP <=> CoA + ATP + nervonate | intracellular | 6.2.1.3 | MetaCyc_GHQJ_1355_MONOMER or MetaCyc_GHQJ_2268_MONOMER | -
MNXR20784_i | H(+) + canavaninosuccinate + diphosphate(3-) + AMP <=> O-ureidohomoserine + ATP + L-aspartate(1-) | intracellular | 6.3.4.5 | MetaCyc_GHQJ_217_MONOMER | -
MNXR20176_i | a biotinylated [BCCP monomer] + diphosphate(3-) + AMP <=> a [biotin-carboxyl-carrier protein monomer] + ATP + biotin | intracellular | 6.3.4.15 | MetaCyc_GHQJ_147_MONOMER | -
MNXR3449_i: 3-mercaptopyruvate:cyanide sulfurtransferase | H(+) + pyruvate + isothiocyanic acid <=> H(+) + 3-mercaptopyruvate + hydrogen cyanide | intracellular | 2.8.1.2 | MetaCyc_GHQJ_990_MONOMER | -
MNXR49244_i | pyruvate + an electron-transfer-related quinol <=> an electron-transfer-related quinone + (R)-lactate | intracellular | 1.1.5.- | - | -
MNXR22557_i | pyruvate + hydroxylamine <=> H2O + pyruvate oxime | intracellular | - | - | -
MNXR61613_i | pyruvate + 3'-phospho-L-histidine <=> a [protein]-L-histidine + phosphoenolpyruvate | intracellular | 2.7.3.9 | MetaCyc_GHQJ_1062_MONOMER or MetaCyc_GHQJ_1928_MONOMER | -
MNXR62005_i | 3'-phospho-L-histidine + alpha-lactose <=> lactose 6-phosphate + a [protein]-L-histidine | intracellular | 2.7.1.69 | MetaCyc_GHQJ_1927_MONOMER | -
MNXR19579_i | H(+) + a protein N-phospho-L-histidine + ADP <=> ATP + a [protein]-L-histidine | intracellular | 2.7.13.3 | MetaCyc_GHQJ_2034_MONOMER or MetaCyc_GHQJ_1225_MONOMER | -
MNXR61950_i | H2O + a [protein]-L-histidine + D-fructofuranose 1-phosphate(2-) <=> keto-D-fructose + 3'-phospho-L-histidine | intracellular | 2.7.1.69 | MetaCyc_GHQJ_1927_MONOMER | -
MNXR37417_i | H(+) + ADP + beta-D-fructofuranose 6-phosphate(2-) <=> keto-D-fructose + ATP | intracellular | 2.7.1.4 | MetaCyc_GHQJ_1461_MONOMER | -
MNXR61610_i | sucrose + 3'-phospho-L-histidine <=> a [protein]-L-histidine + sugar phosphate | intracellular | 2.7.1.69 | MetaCyc_GHQJ_1927_MONOMER | -
MNXR61828_i | H2O + phosphoenolpyruvate + an N-acyl-D-mannosamine 6-phosphate <=> N-acylneuraminate 9-phosphate + phosphate | intracellular | 2.5.1.57 | MetaCyc_GHQJ_1361_MONOMER | -
MNXR64155_i | acetoacetate + succinyl-CoA <=> succinate(2-) + acetoacetyl-CoA | intracellular | 2.8.3.5 | MetaCyc_GHQJ_2664_MONOMER or MetaCyc_GHQJ_2665_MONOMER | -
MNXR61623_i | acetoacetate + butanoyl-CoA <=> butyrate + acetoacetyl-CoA | intracellular | 2.8.3.9 | - | -
MNXR63284_i | H(+) + NADPH + acetoacetyl-CoA <=> (R)-3-hydroxybutanoyl-CoA(4-) + NADP(+) | intracellular | 1.1.1.36 | MetaCyc_GHQJ_1659_MONOMER | -
MNXR3146_i | H(+) + (S)-2-hydroxy-2-ethyl-3-oxobutanoate + NADPH <=> (2R,3R)-2,3-dihydroxy-3-methylpentanoate + NADP(+) | intracellular | 1.1.1.86 | MetaCyc_GHQJ_301_MONOMER | -
MNXR2261_i: reduced-riboflavin:NADP+ oxidoreductase | 2 H(+) + riboflavin + NADPH <=> H(+) + reduced riboflavin + NADP(+) | intracellular | 1.5.1.30, 1.5.1.41 | MetaCyc_GHQJ_376_MONOMER or MetaCyc_GHQJ_936_MONOMER | -
RXN-14014 | (4S)-4-hydroxy-2,3,4,5-tetrahydro-(2S)-dipicolinate + NADPH + H(+) <=> (S)-2,3,4,5-tetrahydrodipicolinate(2-) + NADP(+) + H2O | intracellular | - | MetaCyc_GHQJ_2932_MONOMER | -
MNXR64196_i | H2O + (S)-2,3,4,5-tetrahydrodipicolinate(2-) + succinyl-CoA <=> CoA + L-2-succinylamino-6-oxoheptanedioate(3-) | intracellular | 2.3.1.117 | MetaCyc_GHQJ_2728_MONOMER | -
MNXR61630_i | 3-oxo monocarboxylic acid + succinyl-CoA <=> 3-oxo-fatty acyl-CoA(4-) + succinate(2-) | intracellular | 2.8.3.5 | MetaCyc_GHQJ_2664_MONOMER or MetaCyc_GHQJ_2665_MONOMER | -
MNXR61879_i | H(+) + CoA + N(2)-(3-carboxylatopropionyl)-L-arginine(1-) <=> L-argininium(1+) + succinyl-CoA | intracellular | 2.3.1.109 | MetaCyc_GHQJ_601_MONOMER | -
MNXR63343_i | H(+) + N(2)-succinyl-L-ornithinate(1-) + CoA <=> L-ornithinium(1+) + succinyl-CoA | intracellular | 2.3.1.109 | MetaCyc_GHQJ_601_MONOMER | -
MNXR63988_i | H2O + dGDP + an oxidized NrdH glutaredoxin-like protein <=> GDP(2-) + a reduced NrdH glutaredoxin-like protein | intracellular | 1.17.4.- | - | -
MNXR63987_i | H2O + dADP + an oxidized NrdH glutaredoxin-like protein <=> ADP + a reduced NrdH glutaredoxin-like protein | intracellular | 1.17.4.- | - | -
MNXR62119_i | CDP + an oxidized NrdH glutaredoxin-like protein <=> H2O + dCDP + a reduced NrdH glutaredoxin-like protein | intracellular | 1.17.4.- | - | -
MNXR63986_i | UDP + a reduced NrdH glutaredoxin-like protein <=> H2O + dUDP + an oxidized NrdH glutaredoxin-like protein | intracellular | 1.17.4.- | - | -
MNXR55661_i: Itaconate:CoA ligase (GDP-forming) | H(+) + CoA + itaconate(2-) + GTP <=> itaconyl-CoA(5-) + GDP(2-) + phosphate | intracellular | 6.2.1.4 | MetaCyc_GHQJ_1714_MONOMER | -
MNXR55552_i | H(+) + guanosine 3',5'-bis(diphosphate) + AMP <=> ATP + GDP(2-) | intracellular | 2.7.6.5 | MetaCyc_GHQJ_1227_MONOMER or MetaCyc_GHQJ_3616_MONOMER | -
MNXR22554_i | H(+) + urea + L-canaline <=> L-canavanine + H2O | intracellular | 3.5.3.1 | MetaCyc_GHQJ_3479_MONOMER | -
MNXR22505_i | L-canavanine + fumarate(2-) <=> canavaninosuccinate | intracellular | 4.3.2.1 | MetaCyc_GHQJ_218_MONOMER | -
MNXR21517_i: R09996 | dioxygen + dinitrogen <=> 2 nitric oxide | intracellular | - | - | -
MNXR62051_i | H2O + nitric oxide + ferricytochrome c <=> 2 H(+) + nitrite + a reduced c-type cytochrome | intracellular | 1.7.2.1 | MetaCyc_GHQJ_3442_MONOMER | -
MNXR62050_i | H2O + 2 ferricytochrome c + dinitrogen oxide <=> 2 H(+) + 2 a reduced c-type cytochrome + 2 nitric oxide | intracellular | 1.7.2.5 | - | -
MNXR62049_i | nitrite + ferricytochrome <=> nitrate + ferrocytochrome | intracellular | 1.9.6.1 | MetaCyc_GHQJ_2886_MONOMER | -
MNXR22261_i | H(+) + 2-iminoacetate + hydrogen peroxide <=> glycine + dioxygen | intracellular | 1.4.3.19 | - | -